# De Novo Triacylglycerol Biosynthesis TG(i-24:0/i-24:0/i-16:0) (SMP0104540, PW105580)

Organism: Mus musculus
Category: Metabolic

## Reactions
1. NADH + Dihydroxyacetone phosphate + Hydrogen Ion => NAD + Glycerol 3-phosphate; catalyst: Glycerol-3-phosphate dehydrogenase [NAD(+)], cytoplasmic (Gpd1)
2. Isotetracosanoyl-CoA + Glycerol 3-phosphate => Coenzyme A + LPA(i-24:0/0:0); catalyst: Glycerol-3-phosphate acyltransferase 1, mitochondrial (Gpam)
3. Transport: LPA(i-24:0/0:0) [Mitochondrial Outer Membrane] => LPA(i-24:0/0:0) [Endoplasmic Reticulum Membrane]
4. Isotetracosanoyl-CoA + LPA(i-24:0/0:0) => Coenzyme A + PA(i-24:0/i-24:0); catalyst: 1-acyl-sn-glycerol-3-phosphate acyltransferase beta (Agpat2)
5. Water + PA(i-24:0/i-24:0) => Phosphate + DG(i-24:0/i-24:0/0:0); catalyst: Phosphatidate phosphatase LPIN1 (Lpin1)
6. Isohexadecanoyl-CoA + DG(i-24:0/i-24:0/0:0) => TG(i-24:0/i-24:0/i-16:0) + Coenzyme A; catalyst: Diacylglycerol O-acyltransferase 1 (Dgat1)

## Linked pathways
Glycolysis via Dihydroxyacetone phosphate

## Proteins
Diacylglycerol O-acyltransferase 1 (Dgat1, Q9Z2A7); Glycerol-3-phosphate acyltransferase 1, mitochondrial (Gpam, Q61586); Phosphatidate phosphatase LPIN1 (Lpin1, Q91ZP3); 1-acyl-sn-glycerol-3-phosphate acyltransferase beta (Agpat2, Q8K3K7); Glycerol-3-phosphate dehydrogenase [NAD(+)], cytoplasmic (Gpd1, P13707)

## Metabolites
Coenzyme A; DG(i-24:0/i-24:0/0:0); Dihydroxyacetone phosphate; Glycerol 3-phosphate; Hydrogen Ion; Isohexadecanoyl-CoA; Isotetracosanoyl-CoA; LPA(i-24:0/0:0); NAD; NADH; PA(i-24:0/i-24:0); Phosphate; TG(i-24:0/i-24:0/i-16:0); Water

## Description
A triglyceride (TG, triacylglycerol, TAG, or triacylglyceride) is an ester derived from glycerol and three fatty acids. Triglycerides are the main constituents of body fat in humans and other animals, as well as vegetable fat. They are also present in the blood to enable the bidirectional transference of adipose fat and blood glucose from the liver, and are a major component of human skin oils (Wikipedia). De novo biosynthesis of triglycerides is also known as the phosphatidic acid pathway, and it is mainly associated with the liver and adipose tissue. All membrane-localized enzymes are coloured dark green in the image. First, dihydroxyacetone phosphate (or glycerone phosphate) from glycolysis is used by the cytosolic enzyme glycerol-3-phosphate dehydrogenase [NAD(+)] to synthesize sn-glycerol 3-phosphate. Second, the mitochondrial outer membrane enzyme glycerol-3-phosphate acyltransferase esterifies an acyl-group to the sn-1 position of sn-glycerol 3-phosphate to form 1-acyl-sn-glycerol 3-phosphate (lysophosphatidic acid or LPA). The next three steps are localized to the endoplasmic reticulum membrane. The enzyme 1-acyl-sn-glycerol-3-phosphate acyltransferase converts LPA into phosphatidic acid (1,2-diacyl-sn-glycerol 3-phosphate) by esterifying an acyl-group to the sn-2 position of the glycerol backbone. Next, magnesium-dependent phosphatidate phosphatase catalyzes the conversion of phosphatidic acid into diacylglycerol. Last, the enzyme diacylglycerol O-acyltransferase synthesizes triacylglycerol from diacylglycerol and a fatty acyl-CoA.